Fructose and mannose metabolism in Klebsiella pneumoniae KCTC 2242
Subsystem of AGORA2 Klebsiella pneumoniae KCTC 2242, a genome-scale metabolic model of Klebsiella pneumoniae KCTC 2242, version 2.01. It holds 31 reactions and 67 genes.
Reactions are grouped by the subsystem they have in other AGORA2 strains.

reaction | equation | compartment | EC | gene rule | PMID
ATP:D-allose 6-phosphotransferase | D-Allose + ATP ⇌ ADP + D-Allose 6-phosphate + H+ | cytoplasm | - | WP_004140619.1 | -
alpha-D-mannosyl-3-phosphoglycerate phosphohydrolase | 2-(alpha-D-Mannosyl)-3-phosphoglycerate + H2O ⇌ H+ + 2(alpha-D-Mannosyl)-D-glycerate + phosphate | cytoplasm | - | WP_004223715.1 | -
D-Fructose 2-phosphate phosphatase | beta-D-Fructose 2-phosphate + H2O ⇌ D-Fructose + H+ + phosphate | cytoplasm | - | WP_002911505.1 | -
Hexokinase (D-Fructose:ATP) | ATP + D-Fructose → ADP + D-Fructose 6-phosphate + H+ | cytoplasm | 2.7.1.1, 2.7.1.4 | - | -
ADP:D-fructose-6-phosphate 1-phosphotransferase | ADP + D-Fructose 6-phosphate ⇌ AMP + D-Fructose 1,6-bisphosphate + H+ | cytoplasm | - | WP_002886941.1 or WP_004211174.1 or KPN2242_RS04400 or KPN2242_RS06365 or WP_004224863.1 or KPN2242_RS24875 or KPN2242_RS12040 | -
mannitol-1-phosphate 5-dehydrogenase | D-Mannitol 1-phosphate + NAD+ ⇌ D-Fructose 6-phosphate + H+ + NADH | cytoplasm | 1.1.1.17 | KPN2242_RS23765 or WP_004145239.1 or KPN2242_RS23765 or WP_004145239.1 | -
Mannose-6-Phosphate Isomerase | D-Mannose 6-phosphate ⇌ D-Fructose 6-phosphate | cytoplasm | 5.3.1.8 | KPN2242_RS15965 or KPN2242_RS10870 or WP_004183884.1 or KPN2242_RS11700 or KPN2242_RS16245 | -
sorbitol-6-phosphate dehydrogenase | NAD+ + D-Sorbitol 6-phosphate ⇌ D-Fructose 6-phosphate + H+ + NADH | cytoplasm | 1.1.1.140 | WP_004221836.1 or KPN2242_RS19015 or KPN2242_RS00080 or KPN2242_RS00080 or KPN2242_RS19015 or WP_004221836.1 | -
Ketohexokinase | ATP + D-Fructose → ADP + D-Fructose 1-phosphate + H+ | cytoplasm | 2.7.1.3 | KPN2242_RS25890 | -
D-Fructose 1-Phosphate D-Glyceraldehyde-3-Phosphate-Lyase | D-Fructose 1-phosphate ⇌ Dihydroxyacetone phosphate + D-Glyceraldehyde | cytoplasm | 4.1.2.13 | KPN2242_RS04395 or KPN2242_RS20805 | -
L-fuculose 1-phosphate aldolase | L-Fuculose 1-phosphate ⇌ Dihydroxyacetone phosphate + (S)-lactaldehyde | cytoplasm | 4.1.2.17 | KPN2242_RS19645 or KPN2242_RS21760 | -
Rhamnulose-1-phosphate aldolase | L-Rhamnulose 1-phosphate ⇌ Dihydroxyacetone phosphate + (S)-lactaldehyde | cytoplasm | 4.1.2.19 | KPN2242_RS25155 or WP_002882882.1 | -
Triokinase | ATP + D-Glyceraldehyde → ADP + Glyceraldehyde 3-phosphate + H+ | cytoplasm | 2.7.1.28 | WP_004224792.1 or WP_002915222.1 or KPN2242_RS19520 or KPN2242_RS11880 | -
D-mannitol dehydrogenase | D-Mannitol + NAD+ ⇌ D-Fructose + H+ + NADH | cytoplasm | 1.1.1.67, 1.1.1.11 | KPN2242_RS16465 or WP_002912678.1 | -
xylose isomerase | D-glucose ⇌ D-Fructose | cytoplasm | 5.3.1.5 | KPN2242_RS01835 or WP_004899986.1 or WP_002922139.1 or WP_002891476.1 or WP_004178432.1 or KPN2242_RS23700 or KPN2242_RS00110 or WP_004221841.1 | -
ATP:erythritol 4-phosphotransferase | ATP + Erythritol ⇌ ADP + D-Erythritol 4-phosphate | cytoplasm | - | KPN2242_RS24125 or WP_002922944.1 | -
Fructose-2, 6-Bisphosphate 2-Phosphatase | beta-D-fructofuranose 2,6-bisphosphate(4-) + H2O → D-Fructose 6-phosphate + phosphate | cytoplasm | 3.1.3.46 | KPN2242_RS04985 or KPN2242_RS25285 | -
L-fucose isomerase | L-fucose ⇌ L-fuculose | cytoplasm | 5.3.1.25 | KPN2242_RS19660 or WP_002915510.1 | -
L-fuculokinase | ATP + L-fuculose → ADP + L-Fuculose 1-phosphate + H+ | cytoplasm | 2.7.1.51 | KPN2242_RS19665 or WP_004900250.1 | -
Fucokinase | ATP + L-fucose → ADP + L-Fucose 1-phosphate + H+ | cytoplasm | 2.7.1.52 | WP_002912941.1 or KPN2242_RS16765 | -
Hexokinase (D-Mannose:ATP) | ATP + D-Mannose → ADP + H+ + D-Mannose 6-phosphate | cytoplasm | 2.7.1.1, 2.7.1.7 | - | -
Phosphomannomutase | D-Mannose 1-phosphate ⇌ D-Mannose 6-phosphate | cytoplasm | 5.4.2.8 | KPN2242_RS16240 | -
Mannose-1-Phosphate Guanylyltransferase (GDP) | GDP + H+ + D-Mannose 1-phosphate → GDP-alpha-D-mannose(2-) + phosphate | cytoplasm | 2.7.7.22 | KPN2242_RS16245 or KPN2242_RS16245 | -
Alpha-galactosidase (EC 3.2.1.22) | H2O + mannotriose (beta-1,4) ⇌ D-Galactose + Melibiose | cytoplasm | 3.2.1.22 | KPN2242_RS00615 or KPN2242_RS25115 or WP_014599294.1 | -
mannitol 1 phosphatase | H2O + D-Mannitol 1-phosphate → D-Mannitol + phosphate | cytoplasm | - | WP_004222301.1 | -
L-rhamnose isomerase | L-Rhamnose ⇌ L-Rhamnulose | cytoplasm | 5.3.1.14 | WP_004150375.1 or KPN2242_RS25160 or WP_004150375.1 or KPN2242_RS25160 | -
rhamnulokinase | ATP + L-Rhamnulose → ADP + H+ + L-Rhamnulose 1-phosphate | cytoplasm | 2.7.1.5 | KPN2242_RS25165 or WP_002882885.1 | -
D-Sorbitol Dehydrogenase (D-Fructose Producing) | NAD+ + D-glucitol → D-Fructose + H+ + NADH | cytoplasm | 1.1.1.14, 1.1.1.15 | - | -
D-Sorbitol oxidoreductase | NADP+ + D-glucitol ⇌ H+ + NADPH + L-Sorbose | cytoplasm | - | - | -
salicylaldehyde:NAD+ oxidoreductase | H2O + NAD+ + Salicylaldehyde ⇌ 2 H+ + NADH + Salicylic acid, o-Hydroxybenzoic acid | cytoplasm | - | WP_002920570.1 or WP_002913227.1 or WP_004224920.1 or KPN2242_RS12275 or KPN2242_RS22990 | -
L-sorbose 1-phosphate reductase | NADPH + L-Sorbose 1-phosphate ⇌ NADP+ + D-Sorbitol 6-phosphate | cytoplasm | 1.1.1.- | WP_002884587.1 or KPN2242_RS00055 | -

Genes: WP_004140619.1, WP_002886941.1, WP_004211174.1, KPN2242_RS04400, KPN2242_RS06365, WP_004224863.1, KPN2242_RS24875, KPN2242_RS12040, WP_004223715.1, WP_002911505.1, KPN2242_RS24125, WP_002922944.1, KPN2242_RS04395, KPN2242_RS20805, KPN2242_RS04985, KPN2242_RS25285, KPN2242_RS19660, WP_002915510.1, KPN2242_RS19665, WP_004900250.1, KPN2242_RS19645, KPN2242_RS21760, WP_002912941.1, KPN2242_RS16765, KPN2242_RS25890, KPN2242_RS23765, WP_004145239.1, KPN2242_RS16245, KPN2242_RS15965, KPN2242_RS10870, WP_004183884.1, KPN2242_RS11700, KPN2242_RS00615, KPN2242_RS25115, WP_014599294.1, KPN2242_RS16465, WP_002912678.1, WP_004222301.1, KPN2242_RS16240, WP_004150375.1, KPN2242_RS25160, KPN2242_RS25165, WP_002882885.1, KPN2242_RS25155, WP_002882882.1, WP_004221836.1, KPN2242_RS19015, KPN2242_RS00080, WP_002920570.1, WP_002913227.1, WP_004224920.1, KPN2242_RS12275, KPN2242_RS22990, WP_002884587.1, KPN2242_RS00055, WP_004224792.1, WP_002915222.1, KPN2242_RS19520, KPN2242_RS11880, KPN2242_RS01835, WP_004899986.1, WP_002922139.1, WP_002891476.1, WP_004178432.1, KPN2242_RS23700, KPN2242_RS00110, WP_004221841.1